Exchange and demand reactions in an organism or community that the file does not name (part 7 of 7)
Subsystem of modelKMX_HSA (edkerk/pcSecYeastSpecies), a genome-scale metabolic model of an organism or community that the file does not name. It holds 10906 reactions.

Boundary reactions, cytoplasm, closed by default: KLMA 10006 misfolding; KLMA 10007 misfolding; KLMA 10012 misfolding; KLMA 10018 misfolding; KLMA 10035 misfolding; KLMA 10036 misfolding; KLMA 10051 misfolding; KLMA 10065 misfolding; KLMA 10079 misfolding; KLMA 10090 misfolding; KLMA 10097 misfolding; KLMA 10108 misfolding; KLMA 10124 misfolding; KLMA 10126 misfolding; KLMA 10137 misfolding; KLMA 10157 misfolding; KLMA 10176 misfolding; KLMA 10179 misfolding; KLMA 10180 misfolding; KLMA 10182 misfolding; KLMA 10186 misfolding; KLMA 10189 misfolding; KLMA 10192 misfolding; KLMA 10220 misfolding; KLMA 10243 misfolding; KLMA 10253 misfolding; KLMA 10294 misfolding; KLMA 10297 misfolding; KLMA 10305 misfolding; KLMA 10313 misfolding; KLMA 10316 misfolding; KLMA 10317 misfolding; KLMA 10331 misfolding; KLMA 10341 misfolding; KLMA 10389 misfolding; KLMA 10414 misfolding; KLMA 10419 misfolding; KLMA 10433 misfolding; KLMA 10434 misfolding; KLMA 10435 misfolding; KLMA 10436 misfolding; KLMA 10458 misfolding; KLMA 10462 misfolding; KLMA 10464 misfolding; KLMA 10468 misfolding; KLMA 10481 misfolding; KLMA 10483 misfolding; KLMA 10488 misfolding; KLMA 10505 misfolding; KLMA 10511 misfolding; KLMA 10513 misfolding; KLMA 10514 misfolding; KLMA 10524 misfolding; KLMA 10537 misfolding; KLMA 10540 misfolding; KLMA 10587 misfolding; KLMA 10592 misfolding; KLMA 10633 misfolding; KLMA 10663 misfolding; KLMA 10670 misfolding; KLMA 10673 misfolding; KLMA 10677 misfolding; KLMA 10682 misfolding; KLMA 10683 misfolding; KLMA 10705 misfolding; KLMA 10714 misfolding; KLMA 10731 misfolding; KLMA 10735 misfolding; KLMA 10742 misfolding; KLMA 10747 misfolding; KLMA 10752 misfolding; KLMA 10763 misfolding; KLMA 10771 misfolding; KLMA 10781 misfolding; KLMA 10783 misfolding; KLMA 10818 misfolding; KLMA 10819 misfolding; KLMA 10832 misfolding; KLMA 20023 misfolding; KLMA 20042 misfolding; KLMA 20046 misfolding; KLMA 20050 misfolding; KLMA 20074 misfolding; KLMA 20086 misfolding; KLMA 20098 misfolding; KLMA 20110 misfolding; KLMA 20153 misfolding; KLMA 20155 misfolding; KLMA 20165 misfolding; KLMA 20181 misfolding; KLMA 20220 misfolding; KLMA 20246 misfolding; KLMA 20256 misfolding; KLMA 20259 misfolding; KLMA 20276 misfolding; KLMA 20288 misfolding; KLMA 20290 misfolding; KLMA 20296 misfolding; KLMA 20304 misfolding; KLMA 20305 misfolding; KLMA 20331 misfolding; KLMA 20332 misfolding; KLMA 20333 misfolding; KLMA 20354 misfolding; KLMA 20370 misfolding; KLMA 20377 misfolding; KLMA 20407 misfolding; KLMA 20413 misfolding; KLMA 20414 misfolding; KLMA 20431 misfolding; KLMA 20447 misfolding; KLMA 20454 misfolding; KLMA 20459 misfolding; KLMA 20473 misfolding; KLMA 20483 misfolding; KLMA 20493 misfolding; KLMA 20552 misfolding; KLMA 20566 misfolding; KLMA 20597 misfolding; KLMA 20598 misfolding; KLMA 20604 misfolding; KLMA 20619 misfolding; KLMA 20629 misfolding; KLMA 20637 misfolding; KLMA 20643 misfolding; KLMA 20665 misfolding; KLMA 20672 misfolding; KLMA 20679 misfolding; KLMA 20734 misfolding; KLMA 20752 misfolding; KLMA 20753 misfolding; KLMA 20768 misfolding; KLMA 20781 misfolding; KLMA 20796 misfolding; KLMA 20827 misfolding; KLMA 20831 misfolding; KLMA 20832 misfolding; KLMA 20834 misfolding; KLMA 30009 misfolding; KLMA 30011 misfolding; KLMA 30016 misfolding; KLMA 30018 misfolding; KLMA 30024 misfolding; KLMA 30029 misfolding; KLMA 30042 misfolding; KLMA 30047 misfolding; KLMA 30070 misfolding; KLMA 30071 misfolding; KLMA 30075 misfolding; KLMA 30086 misfolding.

Boundary reactions, cytoplasm, closed by default: KLMA 30088 misfolding; KLMA 30099 misfolding; KLMA 30111 misfolding; KLMA 30136 misfolding; KLMA 30149 misfolding; KLMA 30154 misfolding; KLMA 30168 misfolding; KLMA 30199 misfolding; KLMA 30203 misfolding; KLMA 30211 misfolding; KLMA 30225 misfolding; KLMA 30227 misfolding; KLMA 30250 misfolding; KLMA 30254 misfolding; KLMA 30275 misfolding; KLMA 30282 misfolding; KLMA 30295 misfolding; KLMA 30314 misfolding; KLMA 30341 misfolding; KLMA 30365 misfolding; KLMA 30370 misfolding; KLMA 30398 misfolding; KLMA 30403 misfolding; KLMA 30405 misfolding; KLMA 30435 misfolding; KLMA 30449 misfolding; KLMA 30450 misfolding; KLMA 30477 misfolding; KLMA 30491 misfolding; KLMA 30504 misfolding; KLMA 30523 misfolding; KLMA 30526 misfolding; KLMA 30556 misfolding; KLMA 30557 misfolding; KLMA 30562 misfolding; KLMA 30577 misfolding; KLMA 30588 misfolding; KLMA 30602 misfolding; KLMA 30634 misfolding; KLMA 30641 misfolding; KLMA 30643 misfolding; KLMA 30650 misfolding; KLMA 30671 misfolding; KLMA 30687 misfolding; KLMA 30697 misfolding; KLMA 30705 misfolding; KLMA 30709 misfolding; KLMA 30719 misfolding; KLMA 30726 misfolding; KLMA 40007 misfolding; KLMA 40016 misfolding; KLMA 40018 misfolding; KLMA 40026 misfolding; KLMA 40044 misfolding; KLMA 40046 misfolding; KLMA 40053 misfolding; KLMA 40055 misfolding; KLMA 40081 misfolding; KLMA 40090 misfolding; KLMA 40102 misfolding; KLMA 40105 misfolding; KLMA 40107 misfolding; KLMA 40115 misfolding; KLMA 40122 misfolding; KLMA 40124 misfolding; KLMA 40125 misfolding; KLMA 40133 misfolding; KLMA 40148 misfolding; KLMA 40153 misfolding; KLMA 40161 misfolding; KLMA 40163 misfolding; KLMA 40191 misfolding; KLMA 40194 misfolding; KLMA 40198 misfolding; KLMA 40218 misfolding; KLMA 40220 misfolding; KLMA 40225 misfolding; KLMA 40231 misfolding; KLMA 40268 misfolding; KLMA 40290 misfolding; KLMA 40301 misfolding; KLMA 40310 misfolding; KLMA 40338 misfolding; KLMA 40342 misfolding; KLMA 40362 misfolding; KLMA 40365 misfolding; KLMA 40378 misfolding; KLMA 40388 misfolding; KLMA 40418 misfolding; KLMA 40426 misfolding; KLMA 40472 misfolding; KLMA 40487 misfolding; KLMA 40494 misfolding; KLMA 40502 misfolding; KLMA 40510 misfolding; KLMA 40512 misfolding; KLMA 40523 misfolding; KLMA 40524 misfolding; KLMA 40526 misfolding; KLMA 40552 misfolding; KLMA 40556 misfolding; KLMA 40571 misfolding; KLMA 40587 misfolding; KLMA 50016 misfolding; KLMA 50017 misfolding; KLMA 50019 misfolding; KLMA 50022 misfolding; KLMA 50024 misfolding; KLMA 50036 misfolding; KLMA 50038 misfolding; KLMA 50048 misfolding; KLMA 50067 misfolding; KLMA 50076 misfolding; KLMA 50082 misfolding; KLMA 50084 misfolding; KLMA 50113 misfolding; KLMA 50117 misfolding; KLMA 50129 misfolding; KLMA 50151 misfolding; KLMA 50154 misfolding; KLMA 50161 misfolding; KLMA 50178 misfolding; KLMA 50183 misfolding; KLMA 50193 misfolding; KLMA 50217 misfolding; KLMA 50226 misfolding; KLMA 50229 misfolding; KLMA 50241 misfolding; KLMA 50258 misfolding; KLMA 50269 misfolding; KLMA 50270 misfolding; KLMA 50283 misfolding; KLMA 50296 misfolding; KLMA 50304 misfolding; KLMA 50315 misfolding; KLMA 50317 misfolding; KLMA 50328 misfolding; KLMA 50345 misfolding; KLMA 50347 misfolding; KLMA 50349 misfolding; KLMA 50384 misfolding; KLMA 50389 misfolding; KLMA 50402 misfolding; KLMA 50419 misfolding; KLMA 50431 misfolding; KLMA 50452 misfolding; KLMA 50459 misfolding; KLMA 50467 misfolding; KLMA 50471 misfolding; KLMA 50477 misfolding.

Boundary reactions, cytoplasm, closed by default: KLMA 50488 misfolding; KLMA 50492 misfolding; KLMA 50503 misfolding; KLMA 50519 misfolding; KLMA 50533 misfolding; KLMA 50536 misfolding; KLMA 50565 misfolding; KLMA 50575 misfolding; KLMA 50592 misfolding; KLMA 50608 misfolding; KLMA 50610 misfolding; KLMA 50613 misfolding; KLMA 50619 misfolding; KLMA 50631 misfolding; KLMA 50635 misfolding; KLMA 50636 misfolding; KLMA 60006 misfolding; KLMA 60019 misfolding; KLMA 60024 misfolding; KLMA 60029 misfolding; KLMA 60032 misfolding; KLMA 60075 misfolding; KLMA 60078 misfolding; KLMA 60082 misfolding; KLMA 60087 misfolding; KLMA 60125 misfolding; KLMA 60130 misfolding; KLMA 60131 misfolding; KLMA 60162 misfolding; KLMA 60176 misfolding; KLMA 60206 misfolding; KLMA 60219 misfolding; KLMA 60222 misfolding; KLMA 60227 misfolding; KLMA 60260 misfolding; KLMA 60261 misfolding; KLMA 60279 misfolding; KLMA 60282 misfolding; KLMA 60286 misfolding; KLMA 60301 misfolding; KLMA 60317 misfolding; KLMA 60320 misfolding; KLMA 60378 misfolding; KLMA 60382 misfolding; KLMA 60383 misfolding; KLMA 60406 misfolding; KLMA 60412 misfolding; KLMA 60413 misfolding; KLMA 60415 misfolding; KLMA 60423 misfolding; KLMA 60425 misfolding; KLMA 60427 misfolding; KLMA 60434 misfolding; KLMA 60439 misfolding; KLMA 60442 misfolding; KLMA 60445 misfolding; KLMA 60451 misfolding; KLMA 60452 misfolding; KLMA 60461 misfolding; KLMA 60464 misfolding; KLMA 60469 misfolding; KLMA 60476 misfolding; KLMA 60481 misfolding; KLMA 60514 misfolding; KLMA 70014 misfolding; KLMA 70017 misfolding; KLMA 70034 misfolding; KLMA 70044 misfolding; KLMA 70082 misfolding; KLMA 70102 misfolding; KLMA 70123 misfolding; KLMA 70127 misfolding; KLMA 70159 misfolding; KLMA 70162 misfolding; KLMA 70170 misfolding; KLMA 70179 misfolding; KLMA 70183 misfolding; KLMA 70192 misfolding; KLMA 70193 misfolding; KLMA 70219 misfolding; KLMA 70249 misfolding; KLMA 70271 misfolding; KLMA 70278 misfolding; KLMA 70281 misfolding; KLMA 70312 misfolding; KLMA 70349 misfolding; KLMA 70370 misfolding; KLMA 70371 misfolding; KLMA 70385 misfolding; KLMA 70404 misfolding; KLMA 80017 misfolding; KLMA 80018 misfolding; KLMA 80026 misfolding; KLMA 80050 misfolding; KLMA 80051 misfolding; KLMA 80059 misfolding; KLMA 80061 misfolding; KLMA 80066 misfolding; KLMA 80099 misfolding; KLMA 80113 misfolding; KLMA 80142 misfolding; KLMA 80149 misfolding; KLMA 80153 misfolding; KLMA 80165 misfolding; KLMA 80178 misfolding; KLMA 80180 misfolding; KLMA 80200 misfolding; KLMA 80294 misfolding; KLMA 80299 misfolding; KLMA 80301 misfolding; KLMA 80302 misfolding; KLMA 80306 misfolding; KLMA 80312 misfolding; KLMA 80317 misfolding; KLMA 80318 misfolding; KLMA 80332 misfolding; KLMA 80334 misfolding; KLMA 80339 misfolding; KLMA 80344 misfolding; KLMA 80348 misfolding; KLMA 80361 misfolding; KLMA 80367 misfolding; KLMA 80369 misfolding; KLMA 80406 misfolding; KLMA 80412 misfolding; KLMA 10112 misfolding; KLMA 10400 misfolding; KLMA 10480 misfolding; KLMA 10585 misfolding; KLMA 10588 misfolding; KLMA 10729 misfolding; KLMA 10796 misfolding; KLMA 10812 misfolding; KLMA 20078 misfolding; KLMA 20081 misfolding; KLMA 20264 misfolding; KLMA 20391 misfolding; KLMA 20450 misfolding; KLMA 20498 misfolding; KLMA 20650 misfolding; KLMA 20651 misfolding; KLMA 20714 misfolding; KLMA 30033 misfolding; KLMA 30095 misfolding; KLMA 30117 misfolding; KLMA 30171 misfolding; KLMA 30180 misfolding; KLMA 30206 misfolding; KLMA 30210 misfolding; KLMA 30270 misfolding.

Boundary reactions, cytoplasm, closed by default: KLMA 30340 misfolding; KLMA 30428 misfolding; KLMA 30484 misfolding; KLMA 30519 misfolding; KLMA 30546 misfolding; KLMA 30694 misfolding; KLMA 40185 misfolding; KLMA 40330 misfolding; KLMA 40380 misfolding; KLMA 40545 misfolding; KLMA 40560 misfolding; KLMA 50133 misfolding; KLMA 50340 misfolding; KLMA 50374 misfolding; KLMA 50404 misfolding; KLMA 50557 misfolding; KLMA 50598 misfolding; KLMA 60239 misfolding; KLMA 60342 misfolding; KLMA 60344 misfolding; KLMA 60410 misfolding; KLMA 60484 misfolding; KLMA 60508 misfolding; KLMA 60523 misfolding; KLMA 70075 misfolding; KLMA 70137 misfolding; KLMA 70168 misfolding; KLMA 70400 misfolding; KLMA 80036 misfolding; KLMA 80155 misfolding; KLMA 80173 misfolding; KLMA 80181 misfolding; KLMA 10083 misfolding; KLMA 10199 misfolding; KLMA 10275 misfolding; KLMA 10286 misfolding; KLMA 10376 misfolding; KLMA 10503 misfolding; KLMA 10507 misfolding; KLMA 10526 misfolding; KLMA 10531 misfolding; KLMA 10631 misfolding; KLMA 10694 misfolding; KLMA 10700 misfolding; KLMA 10701 misfolding; KLMA 10702 misfolding; KLMA 10719 misfolding; KLMA 10769 misfolding; KLMA 10786 misfolding; KLMA 20031 misfolding; KLMA 20053 misfolding; KLMA 20054 misfolding; KLMA 20084 misfolding; KLMA 20091 misfolding; KLMA 20112 misfolding; KLMA 20268 misfolding; KLMA 20318 misfolding; KLMA 20339 misfolding; KLMA 20340 misfolding; KLMA 20355 misfolding; KLMA 20356 misfolding; KLMA 20403 misfolding; KLMA 20409 misfolding; KLMA 20442 misfolding; KLMA 20482 misfolding; KLMA 20492 misfolding; KLMA 20495 misfolding; KLMA 20525 misfolding; KLMA 20540 misfolding; KLMA 20558 misfolding; KLMA 20590 misfolding; KLMA 20656 misfolding; KLMA 20661 misfolding; KLMA 20742 misfolding; KLMA 20760 misfolding; KLMA 20762 misfolding; KLMA 20783 misfolding; KLMA 20810 misfolding; KLMA 30059 misfolding; KLMA 30060 misfolding; KLMA 30066 misfolding; KLMA 30115 misfolding; KLMA 30184 misfolding; KLMA 30219 misfolding; KLMA 30262 misfolding; KLMA 30264 misfolding; KLMA 30457 misfolding; KLMA 30466 misfolding; KLMA 30469 misfolding; KLMA 30478 misfolding; KLMA 30493 misfolding; KLMA 30594 misfolding; KLMA 30649 misfolding; KLMA 30664 misfolding; KLMA 30712 misfolding; KLMA 40039 misfolding; KLMA 40080 misfolding; KLMA 40094 misfolding; KLMA 40189 misfolding; KLMA 40274 misfolding; KLMA 40393 misfolding; KLMA 40405 misfolding; KLMA 40415 misfolding; KLMA 40432 misfolding; KLMA 40443 misfolding; KLMA 40444 misfolding; KLMA 40452 misfolding; KLMA 40465 misfolding; KLMA 40482 misfolding; KLMA 40493 misfolding; KLMA 40530 misfolding; KLMA 40558 misfolding; KLMA 40577 misfolding; KLMA 40581 misfolding; KLMA 40609 misfolding; KLMA 50008 misfolding; KLMA 50072 misfolding; KLMA 50143 misfolding; KLMA 50146 misfolding; KLMA 50157 misfolding; KLMA 50170 misfolding; KLMA 50200 misfolding; KLMA 50210 misfolding; KLMA 50245 misfolding; KLMA 50262 misfolding; KLMA 50264 misfolding; KLMA 50288 misfolding; KLMA 50418 misfolding; KLMA 50466 misfolding; KLMA 50473 misfolding; KLMA 50474 misfolding; KLMA 50616 misfolding; KLMA 50618 misfolding; KLMA 60008 misfolding; KLMA 60025 misfolding; KLMA 60069 misfolding; KLMA 60146 misfolding; KLMA 60235 misfolding; KLMA 60313 misfolding; KLMA 60407 misfolding; KLMA 60411 misfolding; KLMA 60430 misfolding; KLMA 60438 misfolding; KLMA 60491 misfolding; KLMA 60504 misfolding; KLMA 60532 misfolding; KLMA 60540 misfolding; KLMA 70037 misfolding; KLMA 70070 misfolding; KLMA 70092 misfolding.

Boundary reactions, cytoplasm, closed by default: KLMA 70149 misfolding; KLMA 70155 misfolding; KLMA 70190 misfolding; KLMA 70234 misfolding; KLMA 70297 misfolding; KLMA 70315 misfolding; KLMA 70322 misfolding; KLMA 70358 misfolding; KLMA 70365 misfolding; KLMA 70419 misfolding; KLMA 70422 misfolding; KLMA 70440 misfolding; KLMA 80081 misfolding; KLMA 80096 misfolding; KLMA 80222 misfolding; KLMA 80354 misfolding; KLMA 80365 misfolding; KLMA 80401 misfolding; KLMA 80413 misfolding.

Boundary reactions, vacuolar membrane, leaves the system: KLMA_10102_misfolding; KLMA_20681_misfolding; KLMA_60557_misfolding; KLMA_70424_misfolding; KLMA_80233_misfolding.

Boundary reactions, mitochondrial membrane, closed by default: KLMA_10125_misfolding; KLMA_10163_misfolding; KLMA_10222_misfolding; KLMA_10581_misfolding; KLMA_10794_misfolding; KLMA_20244_misfolding; KLMA_20466_misfolding; KLMA_20608_misfolding; KLMA_40178_misfolding; KLMA_70261_misfolding; KLMA_70307_misfolding; KLMA_80408_misfolding.

Boundary reactions, mitochondrion, closed by default: KLMA 10153 misfolding; KLMA 10279 misfolding; KLMA 10336 misfolding; KLMA 10429 misfolding; KLMA 10439 misfolding; KLMA 10493 misfolding; KLMA 10564 misfolding; KLMA 10621 misfolding; KLMA 10626 misfolding; KLMA 10692 misfolding; KLMA 10695 misfolding; KLMA 10712 misfolding; KLMA 10797 misfolding; KLMA 10804 misfolding; KLMA 10807 misfolding; KLMA 20005 misfolding; KLMA 20043 misfolding; KLMA 20062 misfolding; KLMA 20105 misfolding; KLMA 20158 misfolding; KLMA 20172 misfolding; KLMA 20243 misfolding; KLMA 20278 misfolding; KLMA 20351 misfolding; KLMA 20484 misfolding; KLMA 20559 misfolding; KLMA 20568 misfolding; KLMA 20575 misfolding; KLMA 20808 misfolding; KLMA 20817 misfolding; KLMA 30013 misfolding; KLMA 30089 misfolding; KLMA 30105 misfolding; KLMA 30148 misfolding; KLMA 30196 misfolding; KLMA 30243 misfolding; KLMA 30292 misfolding; KLMA 30312 misfolding; KLMA 30424 misfolding; KLMA 30527 misfolding; KLMA 30530 misfolding; KLMA 30631 misfolding; KLMA 30654 misfolding; KLMA 30679 misfolding; KLMA 30695 misfolding; KLMA 30722 misfolding; KLMA 40047 misfolding; KLMA 40110 misfolding; KLMA 40139 misfolding; KLMA 40238 misfolding; KLMA 40259 misfolding; KLMA 40404 misfolding; KLMA 40470 misfolding; KLMA 40488 misfolding; KLMA 40624 misfolding; KLMA 50012 misfolding; KLMA 50050 misfolding; KLMA 50095 misfolding; KLMA 50104 misfolding; KLMA 50231 misfolding; KLMA 50260 misfolding; KLMA 50274 misfolding; KLMA 50297 misfolding; KLMA 50301 misfolding; KLMA 50333 misfolding; KLMA 50469 misfolding; KLMA 50493 misfolding; KLMA 50513 misfolding; KLMA 50581 misfolding; KLMA 60091 misfolding; KLMA 60167 misfolding; KLMA 60226 misfolding; KLMA 60271 misfolding; KLMA 60335 misfolding; KLMA 60357 misfolding; KLMA 60393 misfolding; KLMA 60462 misfolding; KLMA 60482 misfolding; KLMA 60527 misfolding; KLMA 60529 misfolding; KLMA 60541 misfolding; KLMA 70077 misfolding; KLMA 70175 misfolding; KLMA 70184 misfolding; KLMA 70286 misfolding; KLMA 70339 misfolding; KLMA 70359 misfolding; KLMA 70429 misfolding; KLMA 70443 misfolding; KLMA 70444 misfolding; KLMA 80028 misfolding; KLMA 80130 misfolding; KLMA 80139 misfolding; KLMA 80159 misfolding; KLMA 80221 misfolding; KLMA 80296 misfolding; KLMA 80336 misfolding; KLMA 80375 misfolding; KLMA 80395 misfolding.

Boundary reactions, nucleus, leaves the system: KLMA 10383 misfolding; KLMA 10741 misfolding; KLMA 10772 misfolding; KLMA 20408 misfolding; KLMA 20673 misfolding; KLMA 30224 misfolding; KLMA 30300 misfolding; KLMA 40344 misfolding; KLMA 40588 misfolding; KLMA 50295 misfolding; KLMA 60090 misfolding; KLMA 60114 misfolding; KLMA 60252 misfolding; KLMA 60284 misfolding; KLMA 60493 misfolding; KLMA 70448 misfolding; KLMA 10706 misfolding; KLMA 50462 misfolding; KLMA 10022 misfolding; KLMA 10031 misfolding; KLMA 10085 misfolding; KLMA 10209 misfolding; KLMA 10262 misfolding; KLMA 10302 misfolding; KLMA 10334 misfolding; KLMA 10349 misfolding; KLMA 10388 misfolding; KLMA 10405 misfolding; KLMA 10418 misfolding; KLMA 10484 misfolding; KLMA 10721 misfolding; KLMA 10791 misfolding; KLMA 20051 misfolding; KLMA 20126 misfolding; KLMA 20128 misfolding; KLMA 20139 misfolding; KLMA 20147 misfolding; KLMA 20159 misfolding; KLMA 20173 misfolding; KLMA 20192 misfolding; KLMA 20233 misfolding; KLMA 20302 misfolding; KLMA 20320 misfolding; KLMA 20359 misfolding; KLMA 20373 misfolding; KLMA 20398 misfolding; KLMA 20411 misfolding; KLMA 20437 misfolding; KLMA 20443 misfolding; KLMA 20478 misfolding; KLMA 20508 misfolding; KLMA 20630 misfolding; KLMA 20662 misfolding; KLMA 20682 misfolding; KLMA 20683 misfolding; KLMA 20693 misfolding; KLMA 20738 misfolding; KLMA 20739 misfolding; KLMA 30083 misfolding; KLMA 30128 misfolding; KLMA 30190 misfolding; KLMA 30222 misfolding; KLMA 30229 misfolding; KLMA 30307 misfolding; KLMA 30382 misfolding; KLMA 30393 misfolding; KLMA 30479 misfolding; KLMA 30507 misfolding; KLMA 30511 misfolding; KLMA 30548 misfolding; KLMA 30549 misfolding; KLMA 30656 misfolding; KLMA 40011 misfolding; KLMA 40012 misfolding; KLMA 40072 misfolding; KLMA 40168 misfolding; KLMA 40228 misfolding; KLMA 40243 misfolding; KLMA 40251 misfolding; KLMA 40302 misfolding; KLMA 40328 misfolding; KLMA 40369 misfolding; KLMA 40375 misfolding; KLMA 40422 misfolding; KLMA 40430 misfolding; KLMA 40431 misfolding; KLMA 40435 misfolding; KLMA 40500 misfolding; KLMA 40503 misfolding; KLMA 40546 misfolding; KLMA 40555 misfolding; KLMA 40579 misfolding; KLMA 40607 misfolding; KLMA 40619 misfolding; KLMA 50045 misfolding; KLMA 50057 misfolding; KLMA 50085 misfolding; KLMA 50119 misfolding; KLMA 50186 misfolding; KLMA 50208 misfolding; KLMA 50291 misfolding; KLMA 50311 misfolding; KLMA 50356 misfolding; KLMA 50378 misfolding; KLMA 50385 misfolding; KLMA 50424 misfolding; KLMA 50430 misfolding; KLMA 50445 misfolding; KLMA 50487 misfolding; KLMA 50559 misfolding; KLMA 60062 misfolding; KLMA 60122 misfolding; KLMA 60136 misfolding; KLMA 60153 misfolding; KLMA 60172 misfolding; KLMA 60179 misfolding; KLMA 60197 misfolding; KLMA 60232 misfolding; KLMA 60277 misfolding; KLMA 60396 misfolding; KLMA 70039 misfolding; KLMA 70047 misfolding; KLMA 70197 misfolding; KLMA 70235 misfolding; KLMA 70238 misfolding; KLMA 70282 misfolding; KLMA 70284 misfolding; KLMA 70290 misfolding; KLMA 70362 misfolding; KLMA 70380 misfolding; KLMA 70414 misfolding; KLMA 70415 misfolding; KLMA 70417 misfolding; KLMA 70445 misfolding; KLMA 70449 misfolding; KLMA 80023 misfolding; KLMA 80030 misfolding; KLMA 80126 misfolding; KLMA 80170 misfolding; KLMA 80194 misfolding; KLMA 80272 misfolding; KLMA 80399 misfolding; KLMA 80402 misfolding.

Boundary reactions, peroxisome, leaves the system: KLMA 10437 misfolding; KLMA 10640 misfolding; KLMA 20057 misfolding; KLMA 20263 misfolding; KLMA 20774 misfolding; KLMA 30325 misfolding; KLMA 30640 misfolding; KLMA 40083 misfolding; KLMA 60086 misfolding; KLMA 60243 misfolding; KLMA 60401 misfolding; KLMA 70426 misfolding.

Boundary reactions, vacuole, leaves the system: KLMA 30672 misfolding; KLMA 60073 misfolding; KLMA 30127 misfolding; KLMA 70054 misfolding.

Boundary reactions, endoplasmic reticulum membrane, leaves the system: sec_SRPC_complex; sec_SRC_complex; sec_SEC61C_complex; sec_SSH1C_complex; sec_SPC_complex; sec_Ssa1_Ydj1_Snl1_complex; sec_SEC61SEC63C_complex; sec_Get1_Get2_complex; sec_GPIR_complex; sec_Bst1p_complex; sec_Per1p_complex; sec_Gup1p_complex; sec_Cwh43p_Gpi7p_Mcd4p_complex; sec_Ted1p_complex; sec_Pmt2p_Pmt5p_Pmt1p_Pmt6p_Pmt4p_Pmt3p_complex; sec_OSTC_complex; sec_Cwh41p_complex; sec_Mns1p_complex; sec_Cue1p_Ubc6p_Ubc7p_Hrd1p_Hrd3p_Der1p_complex; sec_Cue1p_Ubc6p_Ubc7p_Yos9p_Hrd1p_Hrd3p_Der1p_Usa1p_complex; sec_Cue1p_Ubc6p_Ubc7p_Doa10p_complex; sec_Sbh1p_Sss1p_Ssh1p_Cdc48p_Ubx2p_Ufd1p_Npl4p_complex; sec_Sec12p_Sar1p_Sec23p_Sec24p_Emp24p_Erp1p_Erp2p_Erv25p_Bos1p_Bet1p_complex; sec_Sec13p_Sec31p_Sec16p_Sed4p_Sec5p_Sec17p_complex; sec_Sec12p_Sar1p_Sec23p_Sec24p_Bet1p_Bos1p_complex; sec_Sec12p_Sar1p_Sec23p_Sec24p_Erv29p_Bet1p_Bos1p_complex.

Boundary reactions, Golgi membrane, leaves the system: sec_Ypt1p_Uso1p_bug1p_Bet3p_Bet5p_Trs20p_Trs23p_Trs31p_Trs33p_complex[Golgi membrane]; sec_MPOLI_complex[Golgi membrane]; sec_MPoLII_complex[Golgi membrane]; sec_Kre2p_ktr1p_ktr3p_complex[Golgi membrane]; sec_Mnn1p_Mnn2p_Mnn5p_complex[Golgi membrane]; sec_Mnn1p_complex[Golgi membrane]; sec_Arf1p_Gea1p_Gea2p_Rer1p_Erd2p_Cop1p_Sec26p_Sec27p_Sec21p_Ret2p_Sec28p_Ret3p_complex[Golgi membrane]; sec_Arf1p_Pep12p_Swa2p_Chc1p_Clc1p_Apl4p_Apl2p_Apm1p_Aps1p_complex[Golgi membrane]; sec_Rer1p_Ret2p_Cop1p_Sec27p_Sec21p_Bet1p_complex[Golgi membrane].

Boundary reactions, Golgi, leaves the system: sec Och1p complex[Golgi].

Boundary reactions, lipid particle, leaves the system: KLMA_20419_misfolding.